AGORA2 Klebsiella pneumoniae subsp pneumoniae KPNIH23: Heme synthesis
Organism: Klebsiella pneumoniae subsp pneumoniae KPNIH23
9 reactions and 10 genes.
Reactions are grouped by the subsystem they have in other AGORA2 strains.

- Fe2+ + Protoporphyrin => 2 H+ + Protoheme in the cytoplasm. Ferrochelatase, Cytosol, encoded by KPNIH23_RS06845. MetaNetX MNXR70157.
- Farnesyl diphosphate + H2O + Protoheme => Heme O + Diphosphate in the cytoplasm. Heme O synthase (EC 2.5.1.-), encoded by KPNIH23_RS11620. MetaNetX MNXR83103.
- L-Glutamate 1-semialdehyde <=> 5-Amino-4-oxopentanoate in the cytoplasm. glutamate-1-semialdehyde aminotransferase (EC 5.4.3.8), encoded by KPNIH23_RS15405. MetaNetX MNXR2422.
- 2 5-Amino-4-oxopentanoate => 2 H2O + H+ + Porphobilinogen in the cytoplasm. Porphobilinogen Synthase (EC 4.2.1.24), encoded by KPNIH23_RS23995 or WP_002917672.1. Rhea 24067; KEGG R00036; MetaNetX MNXR103095.
- H2O + 4 Porphobilinogen => Hydroxymethylbilane + 4 Ammonium in the cytoplasm. Hydroxymethylbilane Synthase (EC 2.5.1.61, 4.3.1.8), encoded by KPNIH23_RS07060. Rhea 13188; KEGG R00084; MetaNetX MNXR100658.
- Hydroxymethylbilane => H2O + Uroporphyrinogen III in the cytoplasm. Uroporphyrinogen-Iii Synthase (EC 4.2.1.75), encoded by KPNIH23_RS07055 or WP_002883380.1. KEGG R03165; MetaNetX MNXR105139.
- 4 H+ + Uroporphyrinogen III => 4 CO2 + Coproporphyrinogen III in the cytoplasm. Uroporphyrinogen Decarboxylase (Uroporphyrinogen Iii) (EC 4.1.1.37), encoded by KPNIH23_RS07755. KEGG R03197; MetaNetX MNXR105140.
- Coproporphyrinogen III + 2 H+ + O2 => 2 CO2 + 2 H2O + Protoporphyrinogen IX in the cytoplasm. Coproporphyrinogen Oxidase (O2 Required) (EC 1.3.3.3), encoded by KPNIH23_RS07400. Rhea 18260; KEGG R03220; MetaNetX MNXR96880.
- UroporphyrinogenI + 4 H+ => 4 CO2 + Coproporphyrinogen I in the cytoplasm. uroporphyrinogen decarboxylase (uroporphyrinogen I) (EC 4.1.1.37), encoded by KPNIH23_RS07755. MetaNetX MNXR5289.

Genes: KPNIH23_RS07400, KPNIH23_RS06845, KPNIH23_RS15405, KPNIH23_RS11620, KPNIH23_RS07060, KPNIH23_RS23995, WP_002917672.1, KPNIH23_RS07055, WP_002883380.1, KPNIH23_RS07755